AGORA2 Paenibacillus sp HGH0039: Cholesterol metabolism
Organism: Paenibacillus sp HGH0039
4 reactions and 6 genes.
Reactions are grouped by the subsystem they have in other AGORA2 strains.

1. Dimethylallyltranstransferase, EC 2.5.1.1
   Dimethylallyl diphosphate + Isopentenyl diphosphate => Geranyl diphosphate + Diphosphate  (cytoplasm)
   Genes: (HMPREF1207_RS19630 or HMPREF1207_RS00720) and (HMPREF1207_RS19630 or HMPREF1207_RS00720 or HMPREF1207_RS21860) and (HMPREF1207_RS19630 or HMPREF1207_RS00720) and (HMPREF1207_RS19630 or HMPREF1207_RS00720)

2. Geranyltranstransferase, EC 2.5.1.10
   Geranyl diphosphate + Isopentenyl diphosphate => Farnesyl diphosphate + Diphosphate  (cytoplasm)
   Genes: (HMPREF1207_RS19630 or HMPREF1207_RS00720) and (HMPREF1207_RS19630 or HMPREF1207_RS00720 or HMPREF1207_RS21860) and (HMPREF1207_RS19630 or HMPREF1207_RS00720) and (HMPREF1207_RS19630 or HMPREF1207_RS00720)

3. Farnesyltranstransferase, EC 2.5.1.29
   Farnesyl diphosphate + Isopentenyl diphosphate => 2-trans,6-trans,10-trans-geranylgeranyl diphosphate(3-) + Diphosphate  (cytoplasm)
   Genes: HMPREF1207_RS19630 or HMPREF1207_RS00720 or HMPREF1207_RS19630 or HMPREF1207_RS00720 or HMPREF1207_RS22420 or HMPREF1207_RS22395

4. Farnesyltranstransferase (Trans, Trans, Cis-Geranylgeranyl Diphosphate-Generating), EC 2.5.1.-
   Farnesyl diphosphate + Isopentenyl diphosphate => Diphosphate + trans,trans,cis-Geranylgeranyl diphosphate  (cytoplasm)
   Genes: HMPREF1207_RS03450

Genes: HMPREF1207_RS19630, HMPREF1207_RS00720, HMPREF1207_RS21860, HMPREF1207_RS22420, HMPREF1207_RS22395, HMPREF1207_RS03450